AGORA2 Lysinibacillus fusiformis ZB2: Vitamin B12 metabolism
Organism: Lysinibacillus fusiformis ZB2
32 reactions and 34 genes.
Reactions are grouped by the subsystem they have in other AGORA2 strains.

- ATP + Cobinamide + H+ <-> Adenosyl cobinamide + triphosphate(5-) in the cytoplasm. Cobinamide adenyltransferase (EC 2.5.1.17), encoded by g.25748.CDS.2909 or g.25748.CDS.465. MetaNetX MNXR81868.
- adenosyl-cobyric acid + 1-Aminopropan-2-ol <-> Adenosyl cobinamide + H2O in the cytoplasm. adenosylcobinamide amidohydrolase (EC 3.5.1.90), encoded by g.25748.CDS.2486 or g.25748.CDS.1697. MetaNetX MNXR81558.
- Adenosyl cobinamide + ATP -> Adenosyl cobinamide phosphate + ADP + H+ in the cytoplasm. Adenosyl cobinamide kinase (EC 2.7.1.156), encoded by g.25748.CDS.1553. MetaNetX MNXR81559.
- Adenosyl cobinamide phosphate + GTP + H+ -> Adenosine-GDP-cobinamide + Diphosphate in the cytoplasm. Adenosyl cobinamide phosphate guanyltransferase (EC 2.7.1.156), encoded by 1231627.3.1491_35.peg. MetaNetX MNXR356.
- Adenosine-GDP-cobinamide + N1-(alpha-D-ribosyl)-5,6-dimethylbenzimidazole -> Adenosylcobalamin + GMP + H+ in the cytoplasm. Adenosylcobalamin 5-phosphate synthase (EC 3.1.3.73), encoded by 1231627.3.1492_37.peg. MetaNetX MNXR81563.
- Adenosyl cobinamide + GTP -> Adenosyl cobinamide phosphate + GDP + H+ in the cytoplasm. Adenosyl cobinamide kinase (GTP) (EC 2.7.1.156), encoded by g.25748.CDS.1553. MetaNetX MNXR85460.
- S-Adenosyl-L-methionine + cobalt-precorrin 3 -> S-Adenosyl-L-homocysteine + cobalt-precorrin 4 in the cytoplasm. precorrin-3B C17-methyltransferase (EC 2.1.1.131), encoded by 1231627.3.221_9.peg or 1231627.3.229_9.peg or 1231627.3.3995_9.peg. MetaNetX MNXR68567.
- S-Adenosyl-L-methionine + Precorrin 1 <-> S-Adenosyl-L-homocysteine + dihydrosirohydrochlorin in the cytoplasm. S adenosyl L methionine precorrin 1 C methyltransferase, encoded by g.25748.CDS.2574 or g.25748.CDS.325. MetaNetX MNXR6043.
- S-Adenosyl-L-methionine + Uroporphyrinogen III <-> S-Adenosyl-L-homocysteine + H+ + Precorrin 1 in the cytoplasm. S adenosyl L methionine uroporphyrinogen III C methyltransferase, encoded by g.25748.CDS.325 or g.25748.CDS.2574. MetaNetX MNXR5475.
- S-Adenosyl-L-methionine + dihydrosirohydrochlorin -> S-Adenosyl-L-homocysteine + H+ + Precorrin 3 A in the cytoplasm. precorrin-2 C20-methyltransferase (EC 2.1.1.130), encoded by 1231627.3.227.peg. MetaNetX MNXR4115.
- Co2+ + dihydrosirohydrochlorin -> cobalt-precorrin 2 + 3 H+ in the cytoplasm. sirohydrochlorin cobaltochelatase (EC 4.99.1.3), encoded by 1231627.3.peg.222. MetaNetX MNXR82402.
- dihydrosirohydrochlorin + NAD+ -> H+ + NADH + sirohydrochlorin in the cytoplasm. sirohydrochlorin dehydrogenase (NAD) (EC 1.3.1.76, 2.1.1.107), encoded by 1231627.3.231_1.peg or 1231627.3.232_2.peg or 1231627.3.2919_2.peg. MetaNetX MNXR69898.
- Co2+ + sirohydrochlorin -> cobalt-precorrin 2 + H+ in the cytoplasm. sirohydrochlorin cobaltochelatase, irreversible (EC 4.99.1.3), encoded by 1231627.3.222_4.peg. MetaNetX MNXR85382.
- Fe2+ + sirohydrochlorin -> 3 H+ + Siroheme in the cytoplasm. sirohydrochlorin ferrochelatase (EC 2.1.1.107, 1.3.1.76, 4.99.1.4), encoded by g.25748.CDS.2664. MetaNetX MNXR69900.
- S-Adenosyl-L-methionine + Cobalt-precorrin-5b -> S-Adenosyl-L-homocysteine + cobalt-precorrin 6 in the cytoplasm. Precorrin-5 C1-methyltransferase, step 2, encoded by 1231627.3.225_13.peg. MetaNetX MNXR71638.
- cobalt-precorrin 6 + H+ + NADPH -> cobalt-dihydro-precorrin 6 + NADP+ in the cytoplasm. precorrin-6A reductase (EC 1.3.1.54), encoded by 1231627.3.223_15.peg. MetaNetX MNXR82030.
- 2 S-Adenosyl-L-methionine + cobalt-dihydro-precorrin 6 -> 2 S-Adenosyl-L-homocysteine + CO2 + cobalt-precorrin 8 + H+ in the cytoplasm. precorrin-6Y C5,15-methyltransferase (decarboxylating) (EC 2.1.1.132), encoded by 1231627.3.226_21_17.peg. MetaNetX MNXR71639.
- cobalt-precorrin 8 <-> Cobyrinate in the cytoplasm. precorrin-8X methylmutase (EC 5.4.1.2), encoded by 1231627.3.224_24.peg. MetaNetX MNXR82041.
- 2 ATP + Cobyrinate + 2 L-glutamine + H2O -> 2 ADP + Cob(II)yrinate a,c diamide + 2 L-glutamate + H+ + Diphosphate in the cytoplasm. Cob(II)yrinate a,c-diamide synthase (glutamine-hydrolysing) (EC 6.3.1.-), encoded by 1231627.3.230_27.peg. MetaNetX MNXR82083.
- 2 Cob(II)yrinate a,c diamide + NADH -> 2 Cob(I)yrinate a,c diamide + H+ + NAD+ in the cytoplasm. cob(II)yrinic acid a,c-diamide reductase (EC 1.16.8.1), encoded by 1231627.3.peg.234 or 1231627.3.peg.2875. MetaNetX MNXR71302.
- ATP + Cob(I)yrinate a,c diamide + H+ -> Adenosyl cobyrinate diamide + triphosphate(5-) in the cytoplasm. cob(I)yrinic acid a,c-diamide adenosyltransferase (EC 2.5.1.17), encoded by 1231627.3.234_29.peg or 1231627.3.2875_31.peg. MetaNetX MNXR82082.
- Adenosyl cobyrinate diamide + 4 ATP + 4 L-glutamine + 4 H2O -> adenosyl-cobyric acid + 4 ADP + 4 L-glutamate + 4 H+ + 4 phosphate in the cytoplasm. adenosylcobyric acid synthase (glutamine-hydrolysing) (EC 6.3.5.10), encoded by 1231627.3.235.peg. MetaNetX MNXR81554.
- adenosyl-cobyric acid + D-1-Aminopropan-2-ol O-phosphate + ATP -> Adenosyl cobinamide phosphate + ADP + H+ + phosphate in the cytoplasm. adenosylcobinamide-phosphate synthase (EC 6.3.1.10), encoded by 1231627.3.1488_33.peg. MetaNetX MNXR469.
- 2 S-Adenosyl-L-methionine + Coproporphyrinogen III -> 2 CO2 + 2 5-Deoxyadenosine + 2 L-methionine + Protoporphyrinogen IX in the cytoplasm. Oxygen Independent coproporphyrinogen-III oxidase (EC 1.3.99.22), encoded by g.25748.CDS.3352. MetaNetX MNXR1273.
- S-Adenosyl-L-methionine + Precorrin 3B -> S-Adenosyl-L-homocysteine + 3 H+ + Precorrin 4 in the cytoplasm. precorrin-3B C17-methyltransferase (EC 2.1.1.131), encoded by 1231627.3.221_9.peg or 1231627.3.229_9.peg or 1231627.3.3995_9.peg. MetaNetX MNXR4114.
- S-Adenosyl-L-methionine + Precorrin 4 -> S-Adenosyl-L-homocysteine + H+ + Precorrin 5 in the cytoplasm. precorrin-4 C11-methyltransferase (EC 2.1.1.133), encoded by 1231627.3.228.peg. MetaNetX MNXR4113.
- H+ + NADPH + Precorrin 6A -> NADP+ + Precorrin 6B in the cytoplasm. precorrin-6A reductase (EC 1.3.1.54), encoded by 1231627.3.223_15.peg. MetaNetX MNXR83575.
- 2 S-Adenosyl-L-methionine + Precorrin 6B -> 2 S-Adenosyl-L-homocysteine + CO2 + 2 H+ + Precorrin 8 in the cytoplasm. precorrin-6Y C5,15-methyltransferase (decarboxylating) (EC 2.1.1.132), encoded by 1231627.3.226_21_17.peg. MetaNetX MNXR82040.
- H+ + Precorrin 8 -> Hydrogenobyrinate in the cytoplasm. precorrin-8X methylmutase (EC 5.4.1.2), encoded by 1231627.3.224_24.peg. MetaNetX MNXR83577.
- 2 ATP + 2 L-glutamine + H2O + Hydrogenobyrinate -> 2 ADP + 2 L-glutamate + H+ + Hydrogenobyrinate a,c diamide + Diphosphate in the cytoplasm. Hydrogenobyrinate  <=> Hydrogenobyrinate a,c diamide (EC 6.3.5.9, 6.3.5.11), encoded by 1231627.3.230_27.peg. MetaNetX MNXR69835.
- N1-(5-Phospho-alpha-D-ribosyl)-5,6-dimethylbenzimidazole + H2O -> phosphate + N1-(alpha-D-ribosyl)-5,6-dimethylbenzimidazole in the cytoplasm. alpha-ribazole 5-phosphate phosphatase (EC 3.1.3.-), encoded by g.25748.CDS.1003. MetaNetX MNXR4671.
- H+ + L-Threonine O-3-phosphate -> D-1-Aminopropan-2-ol O-phosphate + CO2 in the cytoplasm. threonine-phosphate decarboxylase (EC 4.1.1.81), encoded by 1231627.3.1489.peg. MetaNetX MNXR5061.